A KEGG organism pathway
Organism: Bacillus thuringiensis serovar kurstaki HD73 (Prokaryotes > Bacteria > Bacilli > Bacillus)
Genes are placed on KEGG's reference pathway by orthology. The organism may not use every step.

Reactions
- Propanoyl-CoA <=> Propenoyl-CoA. Electron-transferring flavoprotein + Propanoyl-CoA <=> Reduced electron-transferring flavoprotein + Propenoyl-CoA (R04432, EC 1.3.8.1). Catalysed by butyryl-CoA dehydrogenase: HD73_5748.
- 3-Oxopropanoate => Acetyl-CoA. 3-Oxopropanoate + CoA + NAD+ <=> Acetyl-CoA + CO2 + NADH + H+ (R00705, EC 1.2.1.18, 1.2.1.27). Catalysed by malonate-semialdehyde dehydrogenase (acetylating) / methylmalonate-semialdehyde dehydrogenase: HD73_2577.
- 3-Oxopropanoate => Acetyl-CoA. 3-Oxopropanoate + CoA + NADP+ <=> Acetyl-CoA + CO2 + NADPH + H+ (R00706, EC 1.2.1.18). Catalysed by malonate-semialdehyde dehydrogenase (acetylating) / methylmalonate-semialdehyde dehydrogenase: HD73_2577.
- (S)-Methylmalonyl-CoA <=> (R)-Methylmalonyl-CoA. (R)-Methylmalonyl-CoA <=> (S)-Methylmalonyl-CoA (R02765, EC 5.1.99.1). Catalysed by methylmalonyl-CoA/ethylmalonyl-CoA epimerase: HD73_2077.
- 2-Methylcitrate => (Z)-But-2-ene-1,2,3-tricarboxylate. 2-Methylcitrate <=> (Z)-But-2-ene-1,2,3-tricarboxylate + H2O (R04424, EC 4.2.1.79). Catalysed by 2-methylcitrate dehydratase: HD73_2573.
- (2S,3R)-3-Hydroxybutane-1,2,3-tricarboxylate <=> Succinate. (2S,3R)-3-Hydroxybutane-1,2,3-tricarboxylate <=> Pyruvate + Succinate (R00409, EC 4.1.3.30). Catalysed by methylisocitrate lyase: HD73_2574.
- Propanoyl-CoA <=> Propionyladenylate. Propionyladenylate + CoA <=> AMP + Propanoyl-CoA (R00926, EC 6.2.1.1). Catalysed by acetyl-CoA synthetase: HD73_3470, HD73_4943, HD73_4965.
- Propionyladenylate <=> Propanoate. ATP + Propanoate <=> Diphosphate + Propionyladenylate (R01354, EC 6.2.1.1). Catalysed by acetyl-CoA synthetase: HD73_3470, HD73_4943, HD73_4965.
- Propanoyl phosphate <=> Propanoyl-CoA. Propanoyl-CoA + Orthophosphate <=> Propanoyl phosphate + CoA (R00921, EC 2.3.1.8). Catalysed by phosphate acetyltransferase: HD73_5800.
- 2-Oxobutanoate <=> Propanoyl-CoA. 2-Oxobutanoate + CoA <=> Propanoyl-CoA + Formate (R06987, EC 2.3.1.54). Catalysed by formate C-acetyltransferase: HD73_0578.
- Thiamin diphosphate + 2-Oxobutanoate => 2-(alpha-Hydroxypropyl)thiamine diphosphate. 2-Oxobutanoate + Thiamin diphosphate <=> 2-(alpha-Hydroxypropyl)thiamine diphosphate + CO2 (R10996, EC 1.2.4.4). Catalysed by 2-oxoisovalerate dehydrogenase E1 component subunit alpha: HD73_4464; 2-oxoisovalerate dehydrogenase E1 component subunit beta: HD73_4463.
- 2-(alpha-Hydroxypropyl)thiamine diphosphate + Enzyme N6-(lipoyl)lysine <=> Enzyme N6-(S-propyldihydrolipoyl)lysine + Thiamin diphosphate (R10997, EC 1.2.4.4). Catalysed by 2-oxoisovalerate dehydrogenase E1 component subunit alpha: HD73_4464; 2-oxoisovalerate dehydrogenase E1 component subunit beta: HD73_4463.
- Enzyme N6-(S-propyldihydrolipoyl)lysine => Enzyme N6-(dihydrolipoyl)lysine + Propanoyl-CoA. Propanoyl-CoA + Enzyme N6-(dihydrolipoyl)lysine <=> CoA + Enzyme N6-(S-propyldihydrolipoyl)lysine (R10998, EC 2.3.1.168). Catalysed by 2-oxoisovalerate dehydrogenase E2 component (dihydrolipoyl transacylase): HD73_4462.
- Enzyme N6-(dihydrolipoyl)lysine => Enzyme N6-(lipoyl)lysine. Enzyme N6-(dihydrolipoyl)lysine + NAD+ <=> Enzyme N6-(lipoyl)lysine + NADH + H+ (R07618, EC 1.8.1.4). Catalysed by dihydrolipoyl dehydrogenase: HD73_3217, HD73_4253, HD73_4465.
- Propanoate <=> Propanoyl phosphate. ATP + Propanoate <=> ADP + Propanoyl phosphate (R01353, EC 2.7.2.1). Catalysed by acetate kinase: HD73_4935.
- Propenoyl-CoA => Propanoyl-CoA. Propanoyl-CoA + NADP+ <=> Propenoyl-CoA + NADPH + H+ (R00919, EC 1.3.1.-). Catalysed by acrylyl-CoA reductase (NADPH): HD73_0918.
- beta-Alanine <=> 3-Oxopropanoate. beta-Alanine + 2-Oxoglutarate <=> 3-Oxopropanoate + L-Glutamate (R00908, EC 2.6.1.19). Catalysed by 4-aminobutyrate aminotransferase / (S)-3-amino-2-methylpropionate transaminase / 5-aminovalerate transaminase: HD73_0366.
- Acetyl-CoA => Malonyl-CoA. ATP + Acetyl-CoA + HCO3- <=> ADP + Orthophosphate + Malonyl-CoA (R00742, EC 6.4.1.2). Catalysed by acetyl-CoA carboxylase, biotin carboxylase subunit: HD73_3475, HD73_4486; acetyl-CoA carboxylase carboxyl transferase subunit alpha: HD73_4895; acetyl-CoA carboxylase carboxyl transferase subunit beta: HD73_4896; acetyl-CoA carboxylase biotin carboxyl carrier protein: HD73_3474, HD73_4487.
- (S)-Methylmalonate semialdehyde => Propanoyl-CoA. (S)-Methylmalonate semialdehyde + CoA + NAD+ <=> Propanoyl-CoA + CO2 + NADH + H+ (R00935, EC 1.2.1.27). Catalysed by malonate-semialdehyde dehydrogenase (acetylating) / methylmalonate-semialdehyde dehydrogenase: HD73_2577.
- Succinate <=> Succinyl-CoA. ATP + Succinate + CoA <=> ADP + Orthophosphate + Succinyl-CoA (R00405, EC 6.2.1.5). Catalysed by succinyl-CoA synthetase alpha subunit: HD73_4118; succinyl-CoA synthetase beta subunit: HD73_4119.
- 2-Hydroxybutanoic acid <=> 2-Oxobutanoate. 2-Hydroxybutanoic acid + NAD+ <=> 2-Oxobutanoate + NADH + H+ (R01000, EC 1.1.1.27). Catalysed by L-lactate dehydrogenase: HD73_2088, HD73_5189, HD73_5366.
- Glycerone phosphate => Methylglyoxal. Glycerone phosphate <=> Methylglyoxal + Orthophosphate (R01016, EC 4.2.3.3). Catalysed by methylglyoxal synthase: HD73_1766.
- (S)-Lactaldehyde <=> Methylglyoxal. (S)-Lactaldehyde + NADP+ <=> Methylglyoxal + NADPH + H+ (R02260, EC 1.1.1.283). Catalysed by methylglyoxal/glyoxal reductase: HD73_4398, HD73_5429, HD73_0178.

This pathway is Propanoate metabolism - Bacillus thuringiensis serovar kurstaki HD73.
KEGG pathway btt00640
Class: Metabolism > Carbohydrate metabolism

Modules complete in this genome
- Methylcitrate cycle (M00982)
